# Arginine and proline metabolism - Haemophilus influenzae R2866 (nontypeable)
KEGG pathway hiz00330
Organism: Haemophilus influenzae R2866 (nontypeable) (Prokaryotes > Bacteria > other Gammaproteobacteria > Haemophilus)
The steps and any description are KEGG's general ones. This genome's genes are matched to them by orthology.
Class: Metabolism > Amino acid metabolism

Proline biosynthesis, glutamate => proline (module M00015, complete in this genome):
(1) L-Glutamate => L-Glutamyl 5-phosphate. ATP + L-Glutamate <=> ADP + L-Glutamyl 5-phosphate (R00239, EC 2.7.2.11). Catalysed by glutamate 5-kinase: proB (R2866_1482).
(2) L-Glutamyl 5-phosphate => L-Glutamate 5-semialdehyde. L-Glutamate 5-semialdehyde + Orthophosphate + NADP+ <=> L-Glutamyl 5-phosphate + NADPH + H+ (R03313, EC 1.2.1.41). Catalysed by glutamate-5-semialdehyde dehydrogenase: proA (R2866_0827).
(3) L-Glutamate 5-semialdehyde <=> (S)-1-Pyrroline-5-carboxylate. L-Glutamate 5-semialdehyde <=> (S)-1-Pyrroline-5-carboxylate + H2O (R03314). Non-enzymatic.
(4) (S)-1-Pyrroline-5-carboxylate <=> L-Proline. L-Proline + NADP+ <=> (S)-1-Pyrroline-5-carboxylate + NADPH + H+ (R01251, EC 1.5.1.2). Catalysed by pyrroline-5-carboxylate reductase: proC (R2866_0264).

Further reactions:
gamma-L-Glutamylputrescine => gamma-Glutamyl-gamma-aminobutyraldehyde. gamma-L-Glutamylputrescine + H2O + Oxygen <=> gamma-Glutamyl-gamma-aminobutyraldehyde + Ammonia + Hydrogen peroxide (R07415, EC 1.4.3.-). Catalysed by gamma-glutamylputrescine oxidase: ordL (R2866_0077).
(S)-1-Pyrroline-5-carboxylate <=> L-Proline. L-Proline + NAD+ <=> (S)-1-Pyrroline-5-carboxylate + NADH + H+ (R01248, EC 1.5.1.2). Catalysed by pyrroline-5-carboxylate reductase: proC.
L-Ornithine => Putrescine. L-Ornithine <=> Putrescine + CO2 (R00670, EC 4.1.1.17). Catalysed by ornithine decarboxylase: speF (R2866_1878).
L-1-Pyrroline-3-hydroxy-5-carboxylate => Hydroxyproline. Hydroxyproline + NAD+ <=> L-1-Pyrroline-3-hydroxy-5-carboxylate + NADH + H+ (R03291, EC 1.5.1.2). Catalysed by pyrroline-5-carboxylate reductase: proC.
L-1-Pyrroline-3-hydroxy-5-carboxylate => Hydroxyproline. Hydroxyproline + NADP+ <=> L-1-Pyrroline-3-hydroxy-5-carboxylate + NADPH + H+ (R03293, EC 1.5.1.2). Catalysed by pyrroline-5-carboxylate reductase: proC.
L-erythro-4-Hydroxyglutamate => (4R)-4-Hydroxy-2-oxoglutarate. L-erythro-4-Hydroxyglutamate + 2-Oxoglutarate <=> (4R)-4-Hydroxy-2-oxoglutarate + L-Glutamate (R05052, EC 2.6.1.1). Catalysed by aspartate aminotransferase: aspC (R2866_1154).

Modules complete in this genome:
Proline biosynthesis, glutamate => proline (M00015)
